One subsystem of lane122s000525_bin.1.p (franciscozorrilla/soil_auxo), a genome-scale metabolic model of an organism or community that the file does not name: 6 reactions.
The model file names no subsystems; reactions are grouped by the subsystem or pathway that their identifiers have in BiGG, VMH, KEGG or MetaCyc, so a group may be only a fragment of its pathway.

1. Acyl CoA dehydrogenase  cis tetradec 7 enoyl CoA
   Flavin adenine dinucleotide oxidized + Tetradecenoyl-CoA (n-C14:1CoA) <-> Flavin adenine dinucleotide reduced + Trans cis tetradeca 2 7 dienoyl CoA  (cytosol)

2. Fatty acid  CoA ligase  hexanoate
   ATP + Coenzyme A + Hexanoate (n-C6:0) -> AMP + Hexanoyl-CoA (n-C6:0CoA) + Diphosphate  (cytosol)

3. Fatty acid oxidation (tetradecanoate)
   ATP + 7 Coenzyme A + 6 Flavin adenine dinucleotide oxidized + 6 H2O + 6 Nicotinamide adenine dinucleotide + Tetradecanoate (n-C14:0) -> 7 Acetyl-CoA + AMP + 6 Flavin adenine dinucleotide reduced + 6 H+ + 6 Nicotinamide adenine dinucleotide - reduced + Diphosphate  (cytosol)
   MetaNetX MNXR99245

4. Fatty acid oxidation (octadecanoate)
   ATP + 9 Coenzyme A + 8 Flavin adenine dinucleotide oxidized + 8 H2O + 8 Nicotinamide adenine dinucleotide + Octadecanoate (n-C18:0) -> 9 Acetyl-CoA + AMP + 8 Flavin adenine dinucleotide reduced + 8 H+ + 8 Nicotinamide adenine dinucleotide - reduced + Diphosphate  (cytosol)
   MetaNetX MNXR99259

5. Fatty acid synthase  n C100, EC 2.3.1.85
   3 H+ + Malonyl CoA + 2 Nicotinamide adenine dinucleotide phosphate - reduced + Octanoate (n-C8:0) -> CO2 + Coenzyme A + Decanoate (n-C10:0) + H2O + 2 Nicotinamide adenine dinucleotide phosphate  (cytosol)
   MetaNetX MNXR99382

6. Fatty acid synthase  n C120, EC 2.3.1.85
   Decanoate (n-C10:0) + 3 H+ + Malonyl CoA + 2 Nicotinamide adenine dinucleotide phosphate - reduced -> CO2 + Coenzyme A + Dodecanoate (n-C12:0) + H2O + 2 Nicotinamide adenine dinucleotide phosphate  (cytosol)
   MetaNetX MNXR99386

Subsystem: Fatty Acid Metabolism